SRR9219983.asm1 (Gibbons-Lab/2021_microbiome_course_data): Glyoxylate and dicarboxylate metabolism
Organism: an organism or community that the file does not name
7 reactions and 15 genes.
The model file names no subsystems; reactions are grouped by the subsystem or pathway that their identifiers have in BiGG, VMH, KEGG or MetaCyc, so a group may be only a fragment of its pathway.

1. 2-dehydro-3-deoxy-phosphogluconate aldolase (DDPGA), EC 4.1.3.16, 4.1.3.42
   4 Hydroxy 2 oxoglutarate ⇌ Glyoxylate + Pyruvate  (cytosol)
   Genes: k141_216_12 or k141_40_25

2. Glyoxylate oxidase (GLXO1)
   Glyoxylate + H2O + Nicotinamide adenine dinucleotide → 2 H+ + Nicotinamide adenine dinucleotide - reduced + Oxalate  (cytosol)
   Genes: k141_186_4 or k141_202_54 or k141_43_98 or k141_89_64

3. Serine-glyoxilate aminotransferase (SPT_syn), EC 2.6.1.45
   Glyoxylate + L-Serine ⇌ Glycine + Hydroxypyruvate  (cytosol)
   Genes: k141_91_5

4. Glycine oxidase (GLYO1), EC 1.4.3.19, 1.4.3.3
   Glycine + H2O + O2 → Glyoxylate + Hydrogen peroxide + Ammonium  (cytosol)
   Genes: k141_167_3

5. Glycolate oxidase (GLYCTO1), EC 1.1.3.15
   Glycolate + O2 → Glyoxylate + Hydrogen peroxide  (cytosol)
   Genes: k141_196_18 or k141_55_16

6. (3R)-3-Hydroxybutanoyl-CoA hydro-lyase (HBCHLR), EC 4.2.1.55
   (R)-3-Hydroxybutyryl-CoA ⇌ Crotonoyl-CoA + H2O  (cytosol)
   Genes: k141_196_25 or k141_57_35 or k141_57_40 or k141_91_4

7. Tartronate semialdehyde reductase (NADP) (TRSARyr)
   2-Hydroxy-3-oxopropanoate + H+ + Nicotinamide adenine dinucleotide phosphate - reduced → (R)-Glycerate + Nicotinamide adenine dinucleotide phosphate  (cytosol)
   Genes: k141_157_83

Genes: k141_216_12, k141_40_25, k141_186_4, k141_202_54, k141_43_98, k141_89_64, k141_196_18, k141_55_16, k141_167_3, k141_196_25, k141_57_35, k141_57_40, k141_91_4, k141_91_5, k141_157_83